# Microbial metabolism in diverse environments - Stutzerimonas stutzeri RCH2 (part 1 of 2)
KEGG pathway psh01120
Organism: Stutzerimonas stutzeri RCH2 (Prokaryotes > Bacteria > other Gammaproteobacteria > Stutzerimonas)
The steps and any description are KEGG's general ones. This genome's genes are matched to them by orthology.
Class: Pathway map

[Benzoate degradation, benzoate => catechol / methylbenzoate => methylcatechol (module M00551, complete in this genome)]
1) Benzoate <=> (1R,6S)-1,6-Dihydroxycyclohexa-2,4-diene-1-carboxylate. Benzoate + NADH + H+ + Oxygen <=> (1R,6S)-1,6-Dihydroxycyclohexa-2,4-diene-1-carboxylate + NAD+ (R05621, EC 1.14.12.10). Catalysed by benzoate/toluate 1,2-dioxygenase subunit alpha: Psest_2699; benzoate/toluate 1,2-dioxygenase subunit beta: Psest_2698; benzoate/toluate 1,2-dioxygenase reductase component: Psest_2697.
2) (1R,6S)-1,6-Dihydroxycyclohexa-2,4-diene-1-carboxylate <=> Catechol. (1R,6S)-1,6-Dihydroxycyclohexa-2,4-diene-1-carboxylate + NAD+ <=> Catechol + NADH + CO2 + H+ (R00813, EC 1.3.1.25). Catalysed by dihydroxycyclohexadiene carboxylate dehydrogenase: Psest_2696.
3) New starting compound: Toluate <=> cis-1,2-Dihydroxy-4-methylcyclohexa-3,5-diene-1-carboxylate. Toluate + Oxygen + NADH + H+ <=> cis-1,2-Dihydroxy-4-methylcyclohexa-3,5-diene-1-carboxylate + NAD+ (R05290, EC 1.14.12.-). Catalysed by benzoate/toluate 1,2-dioxygenase subunit alpha: Psest_2699; benzoate/toluate 1,2-dioxygenase subunit beta: Psest_2698; benzoate/toluate 1,2-dioxygenase reductase component: Psest_2697.
4) cis-1,2-Dihydroxy-4-methylcyclohexa-3,5-diene-1-carboxylate <=> 4-Methylcatechol. cis-1,2-Dihydroxy-4-methylcyclohexa-3,5-diene-1-carboxylate + NAD+ <=> 4-Methylcatechol + CO2 + NADH + H+ (R05292, EC 1.3.1.67). Catalysed by dihydroxycyclohexadiene carboxylate dehydrogenase: Psest_2696.
5) New starting compound: o-Toluate <=> 1,2-Dihydroxy-6-methylcyclohexa-3,5-dienecarboxylate. o-Toluate + Oxygen + NADH + H+ <=> 1,2-Dihydroxy-6-methylcyclohexa-3,5-dienecarboxylate + NAD+ (R05428, EC 1.14.12.-). Catalysed by benzoate/toluate 1,2-dioxygenase subunit alpha: Psest_2699; benzoate/toluate 1,2-dioxygenase subunit beta: Psest_2698; benzoate/toluate 1,2-dioxygenase reductase component: Psest_2697.
6) 1,2-Dihydroxy-6-methylcyclohexa-3,5-dienecarboxylate <=> 2,3-Dihydroxytoluene. 1,2-Dihydroxy-6-methylcyclohexa-3,5-dienecarboxylate + NAD+ <=> 2,3-Dihydroxytoluene + NADH + CO2 + H+ (R05314, EC 1.3.1.68). Catalysed by dihydroxycyclohexadiene carboxylate dehydrogenase: Psest_2696.
7) New starting compound: m-Methylbenzoate <=> 1,6-Dihydroxy-5-methylcyclohexa-2,4-dienecarboxylate. m-Methylbenzoate + NADH + Oxygen + H+ <=> 1,6-Dihydroxy-5-methylcyclohexa-2,4-dienecarboxylate + NAD+ (R05665, EC 1.14.12.-). Catalysed by benzoate/toluate 1,2-dioxygenase subunit alpha: Psest_2699; benzoate/toluate 1,2-dioxygenase subunit beta: Psest_2698; benzoate/toluate 1,2-dioxygenase reductase component: Psest_2697.
8) 1,6-Dihydroxy-5-methylcyclohexa-2,4-dienecarboxylate <=> 2,3-Dihydroxytoluene. 1,6-Dihydroxy-5-methylcyclohexa-2,4-dienecarboxylate + NAD+ <=> 2,3-Dihydroxytoluene + CO2 + NADH + H+ (R05309, EC 1.3.1.-). Catalysed by dihydroxycyclohexadiene carboxylate dehydrogenase: Psest_2696.

[Methylcitrate cycle (module M00982, complete in this genome)]
1) Oxaloacetate + Propanoyl-CoA <=> 2-Methylcitrate. 2-Methylcitrate + CoA <=> Propanoyl-CoA + Oxaloacetate + H2O (R00931, EC 2.3.3.5). Catalysed by 2-methylcitrate synthase: Psest_2320.
2) 2-Methylcitrate <=> 2-Methyl-trans-aconitate. 2-Methylcitrate <=> 2-Methyl-trans-aconitate + H2O (R11263, EC 4.2.1.117). Catalysed by 2-methylcitrate dehydratase (2-methyl-trans-aconitate forming): Psest_2319.
3) 2-Methyl-trans-aconitate <=> (Z)-But-2-ene-1,2,3-tricarboxylate (R11264, EC 5.3.3.-). Catalysed by 2-methylaconitate isomerase: Psest_2318.
4) (Z)-But-2-ene-1,2,3-tricarboxylate <=> (2S,3R)-3-Hydroxybutane-1,2,3-tricarboxylate. (2S,3R)-3-Hydroxybutane-1,2,3-tricarboxylate <=> (Z)-But-2-ene-1,2,3-tricarboxylate + H2O (R04425, EC 4.2.1.99). Catalysed by aconitate hydratase 2 / 2-methylisocitrate dehydratase: Psest_2309.
5) (2S,3R)-3-Hydroxybutane-1,2,3-tricarboxylate <=> Succinate. (2S,3R)-3-Hydroxybutane-1,2,3-tricarboxylate <=> Pyruvate + Succinate (R00409, EC 4.1.3.30). Catalysed by isocitrate/methylisocitrate lyase: Psest_2014; methylisocitrate lyase: Psest_2321.
6) Succinate <=> Fumarate. Quinone + Succinate <=> Hydroquinone + Fumarate (R02164, EC 1.3.5.1). Catalysed by succinate dehydrogenase flavoprotein subunit: Psest_2496; succinate dehydrogenase iron-sulfur subunit: Psest_2495; succinate dehydrogenase cytochrome b subunit: Psest_2498; succinate dehydrogenase membrane anchor subunit: Psest_2497.
7) Fumarate <=> (S)-Malate. (S)-Malate <=> Fumarate + H2O (R01082, EC 4.2.1.2). Catalysed by fumarate hydratase, class I: Psest_3193; fumarate hydratase, class II: Psest_2682.
8) (S)-Malate <=> Oxaloacetate. (S)-Malate + Quinone <=> Oxaloacetate + Hydroquinone (R00361, EC 1.1.5.4). Catalysed by malate dehydrogenase (quinone): Psest_3238.

[Ectoine biosynthesis, aspartate => ectoine (module M00033, complete in this genome)]
1) L-Aspartate <=> 4-Phospho-L-aspartate. ATP + L-Aspartate <=> ADP + 4-Phospho-L-aspartate (R00480, EC 2.7.2.4). Catalysed by aspartate kinase: Psest_2988, Psest_4094.
2) 4-Phospho-L-aspartate <=> L-Aspartate 4-semialdehyde. L-Aspartate 4-semialdehyde + Orthophosphate + NADP+ <=> 4-Phospho-L-aspartate + NADPH + H+ (R02291, EC 1.2.1.11). Catalysed by aspartate-semialdehyde dehydrogenase: Psest_2588.
3) L-Aspartate 4-semialdehyde <=> L-2,4-Diaminobutanoate. L-Glutamate + L-Aspartate 4-semialdehyde <=> 2-Oxoglutarate + L-2,4-Diaminobutanoate (R06977, EC 2.6.1.76). Catalysed by diaminobutyrate-2-oxoglutarate transaminase: Psest_4091.
4) L-2,4-Diaminobutanoate <=> N(gamma)-Acetyldiaminobutyrate. L-2,4-Diaminobutanoate + Acetyl-CoA <=> N(gamma)-Acetyldiaminobutyrate + CoA (R06978, EC 2.3.1.178). Catalysed by L-2,4-diaminobutyric acid acetyltransferase: Psest_4090.
5) N(gamma)-Acetyldiaminobutyrate <=> Ectoine. N(gamma)-Acetyldiaminobutyrate <=> H2O + Ectoine (R06979, EC 4.2.1.108). Catalysed by L-ectoine synthase: Psest_4092.

[Pentose phosphate pathway, non-oxidative phase, fructose-6P => ribose-5P (module M00007, complete in this genome)]
1) D-Fructose 6-phosphate + D-Glyceraldehyde 3-phosphate <=> D-Erythrose 4-phosphate + D-Xylulose 5-phosphate (R01067, EC 2.2.1.1). Catalysed by transketolase: Psest_0328.
2) D-Erythrose 4-phosphate + D-Fructose 6-phosphate <=> Sedoheptulose 7-phosphate + D-Glyceraldehyde 3-phosphate. Sedoheptulose 7-phosphate + D-Glyceraldehyde 3-phosphate <=> D-Erythrose 4-phosphate + D-Fructose 6-phosphate (R08575, EC 2.2.1.2). Catalysed by transaldolase: Psest_2708.
3) Sedoheptulose 7-phosphate + D-Glyceraldehyde 3-phosphate <=> D-Ribose 5-phosphate + D-Xylulose 5-phosphate (R01641, EC 2.2.1.1). Catalysed by transketolase: Psest_0328.
4) D-Xylulose 5-phosphate <=> D-Ribulose 5-phosphate. D-Ribulose 5-phosphate <=> D-Xylulose 5-phosphate (R01529, EC 5.1.3.1). Catalysed by ribulose-phosphate 3-epimerase: Psest_3652.
5) D-Ribulose 5-phosphate <=> D-Ribose 5-phosphate. D-Ribose 5-phosphate <=> D-Ribulose 5-phosphate (R01056, EC 5.3.1.6). Catalysed by ribose 5-phosphate isomerase A: Psest_3867.

[Denitrification, nitrate => nitrogen (module M00529, complete in this genome)]
1) Nitrate <=> Nitrite. Nitrite + Acceptor + H2O <=> Nitrate + Reduced acceptor (R00798, EC 1.7.99.-). Catalysed by nitrate reductase / nitrite oxidoreductase, alpha subunit: Psest_3486; nitrate reductase / nitrite oxidoreductase, beta subunit: Psest_3485; assimilatory nitrate reductase catalytic subunit: Psest_1926; nitrate reductase gamma subunit: Psest_3483; nitrate reductase (cytochrome): Psest_3041; nitrate reductase (cytochrome), electron transfer subunit: Psest_3042.
  Alternative to step 1: Nitrate => Nitrite. 2 Ferrocytochrome + Nitrate <=> 2 Ferricytochrome + Nitrite + H2O (R03071, EC 1.9.6.1). Catalysed by nitrate reductase (cytochrome): Psest_3041.
2) Nitrite <=> Nitric oxide. Nitric oxide + H2O + Ferricytochrome c <=> Nitrite + Ferrocytochrome c + H+ (R00783, EC 1.7.2.1). Catalysed by nitrite reductase (NO-forming): Psest_2294; nitrite reductase (NO-forming) / hydroxylamine reductase: Psest_0815. Alternatively: Nitric oxide + H2O + Oxidized azurin <=> Nitrite + Reduced azurin + H+ (R00785, EC 1.7.2.1). Catalysed by nitrite reductase (NO-forming): Psest_2294; nitrite reductase (NO-forming) / hydroxylamine reductase: Psest_0815.
3) Nitric oxide <=> Nitrous oxide. 2 Nitric oxide + 2 Ferrocytochrome c + 2 H+ <=> Nitrous oxide + 2 Ferricytochrome c + H2O (R00294, EC 1.7.2.5). Catalysed by nitric oxide reductase subunit C: Psest_0826, Psest_2292; nitric oxide reductase subunit B: Psest_0827, Psest_2291.
4) Nitrous oxide <=> Nitrogen. Nitrogen + 2 Ferricytochrome c + H2O <=> Nitrous oxide + 2 Ferrocytochrome c + 2 H+ (R02804, EC 1.7.2.4). Catalysed by nitrous-oxide reductase: Psest_0793.

[Entner-Doudoroff pathway, glucose-6P => glyceraldehyde-3P + pyruvate (module M00008, complete in this genome)]
1) beta-D-Glucose 6-phosphate <=> D-Glucono-1,5-lactone 6-phosphate. beta-D-Glucose 6-phosphate + NADP+ <=> D-Glucono-1,5-lactone 6-phosphate + NADPH + H+ (R02736, EC 1.1.1.363, 1.1.1.49). Catalysed by glucose-6-phosphate 1-dehydrogenase: Psest_0852, Psest_1996, Psest_4089.
2) D-Glucono-1,5-lactone 6-phosphate <=> 6-Phospho-D-gluconate. D-Glucono-1,5-lactone 6-phosphate + H2O <=> 6-Phospho-D-gluconate (R02035, EC 3.1.1.31). Catalysed by 6-phosphogluconolactonase: Psest_0853, Psest_1997; 6-phosphogluconolactonase: Psest_4141.
3) 6-Phospho-D-gluconate <=> 2-Dehydro-3-deoxy-6-phospho-D-gluconate. 6-Phospho-D-gluconate <=> 2-Dehydro-3-deoxy-6-phospho-D-gluconate + H2O (R02036, EC 4.2.1.12). Catalysed by phosphogluconate dehydratase: Psest_0849, Psest_1892.
4) 2-Dehydro-3-deoxy-6-phospho-D-gluconate <=> D-Glyceraldehyde 3-phosphate + Pyruvate (R05605, EC 4.1.2.14). Catalysed by 2-dehydro-3-deoxyphosphogluconate aldolase / (4S)-4-hydroxy-2-oxoglutarate aldolase: Psest_0854, Psest_1998.

[Assimilatory sulfate reduction, sulfate => H2S (module M00176, complete in this genome)]
1) Sulfate <=> Adenylyl sulfate. ATP + Sulfate <=> Diphosphate + Adenylyl sulfate (R00529, EC 2.7.7.4). Catalysed by bifunctional enzyme CysN/CysC: Psest_3293; sulfate adenylyltransferase subunit 2: Psest_3294.
2) Adenylyl sulfate <=> 3'-Phosphoadenylyl sulfate. ATP + Adenylyl sulfate <=> ADP + 3'-Phosphoadenylyl sulfate (R00509, EC 2.7.1.25). Catalysed by bifunctional enzyme CysN/CysC: Psest_3293.
3) 3'-Phosphoadenylyl sulfate <=> Sulfite. Thioredoxin + 3'-Phosphoadenylyl sulfate <=> Thioredoxin disulfide + Sulfite + Adenosine 3',5'-bisphosphate (R02021, EC 1.8.4.8). Catalysed by phosphoadenosine phosphosulfate reductase: Psest_2328.
4) Sulfite <=> Hydrogen sulfide. Hydrogen sulfide + 3 NADP+ + 3 H2O <=> Sulfite + 3 NADPH + 3 H+ (R00858, EC 1.8.1.2). Catalysed by sulfite reductase (NADPH) flavoprotein alpha-component: Psest_3345; sulfite reductase (NADPH) hemoprotein beta-component: Psest_2089; anaerobic sulfite reductase subunit B: Psest_3903.

[Catechol ortho-cleavage, catechol => 3-oxoadipate (module M00568, complete in this genome)]
1) Catechol <=> cis,cis-Muconate. Catechol + Oxygen <=> cis,cis-Muconate (R00817, EC 1.13.11.1). Catalysed by catechol 1,2-dioxygenase: Psest_2692.
2) cis,cis-Muconate <=> (S)-5-Oxo-2,5-dihydrofuran-2-acetate (R06989, EC 5.5.1.1). Catalysed by muconate cycloisomerase: Psest_2694.
3) (S)-5-Oxo-2,5-dihydrofuran-2-acetate <=> 2-Oxo-2,3-dihydrofuran-5-acetate (R06990, EC 5.3.3.4). Catalysed by muconolactone D-isomerase: Psest_2693.
4) 2-Oxo-2,3-dihydrofuran-5-acetate <=> 3-Oxoadipate. 2-Oxo-2,3-dihydrofuran-5-acetate + H2O <=> 3-Oxoadipate (R02991, EC 3.1.1.24). Catalysed by 3-oxoadipate enol-lactonase: Psest_3069.

[Assimilatory nitrate reduction, nitrate => ammonia (module M00531, complete in this genome)]
1) Nitrate <=> Nitrite. Reaction R00798 (Psest_3486, Psest_3485, Psest_1926, Psest_3483, Psest_3041, Psest_3042), as in step 1 of module M00529.
2) Nitrite <=> Ammonia. Ammonia + 3 NAD+ + 2 H2O <=> Nitrite + 3 NADH + 3 H+ (R00787, EC 1.7.1.15, 1.7.1.4). Catalysed by nitrite reductase (NADH) large subunit: Psest_2406; nitrite reductase (NADH) small subunit: Psest_2407; nitrite reductase [NAD(P)H] small subunit: Psest_1927; nitrite reductase [NAD(P)H] large subunit: Psest_1928. Alternatively: Ammonia + 3 NADP+ + 2 H2O <=> Nitrite + 3 NADPH + 3 H+ (R00789, EC 1.7.1.4). Catalysed by nitrite reductase [NAD(P)H] small subunit: Psest_1927; nitrite reductase [NAD(P)H] large subunit: Psest_1928.

[Phosphate acetyltransferase-acetate kinase pathway, acetyl-CoA => acetate (module M00579, complete in this genome)]
1) Acetyl-CoA <=> Acetyl phosphate. Acetyl-CoA + Orthophosphate <=> CoA + Acetyl phosphate (R00230, EC 2.3.1.8). Catalysed by phosphate acetyltransferase: Psest_3214.
2) Acetyl phosphate <=> Acetate. ATP + Acetate <=> ADP + Acetyl phosphate (R00315, EC 2.7.2.1). Catalysed by acetate kinase: Psest_3213.

[Reductive pentose phosphate cycle (Calvin cycle) (module M00165, partly present)]
1) CO2 + D-Ribulose 1,5-bisphosphate <=> 3-Phospho-D-glycerate. Reaction R00024. No gene is listed for this step.
2) 3-Phospho-D-glycerate <=> 3-Phospho-D-glyceroyl phosphate. ATP + 3-Phospho-D-glycerate <=> ADP + 3-Phospho-D-glyceroyl phosphate (R01512, EC 2.7.2.3). Catalysed by phosphoglycerate kinase: Psest_0330.
3) 3-Phospho-D-glyceroyl phosphate <=> D-Glyceraldehyde 3-phosphate. D-Glyceraldehyde 3-phosphate + Orthophosphate + NAD+ <=> 3-Phospho-D-glyceroyl phosphate + NADH + H+ (R01061, EC 1.2.1.12). Catalysed by glyceraldehyde 3-phosphate dehydrogenase (phosphorylating): Psest_1654, Psest_3784.
4) D-Glyceraldehyde 3-phosphate <=> Glycerone phosphate (R01015, EC 5.3.1.1). Catalysed by triosephosphate isomerase (TIM): Psest_0975.
5) D-Glyceraldehyde 3-phosphate + Glycerone phosphate <=> D-Fructose 1,6-bisphosphate. D-Fructose 1,6-bisphosphate <=> Glycerone phosphate + D-Glyceraldehyde 3-phosphate (R01068, EC 4.1.2.13). Catalysed by fructose-bisphosphate aldolase, class II: Psest_0333.
6) D-Fructose 1,6-bisphosphate <=> D-Fructose 6-phosphate. D-Fructose 1,6-bisphosphate + H2O <=> D-Fructose 6-phosphate + Orthophosphate (R00762, EC 3.1.3.11). Catalysed by fructose-1,6-bisphosphatase I: Psest_3956.
7) D-Fructose 6-phosphate + D-Glyceraldehyde 3-phosphate <=> D-Erythrose 4-phosphate + D-Xylulose 5-phosphate. Reaction R01067 (Psest_0328), as in step 1 of module M00007.
8) D-Erythrose 4-phosphate + Glycerone phosphate <=> Sedoheptulose 1,7-bisphosphate. Sedoheptulose 1,7-bisphosphate <=> Glycerone phosphate + D-Erythrose 4-phosphate (R01829, EC 4.1.2.13). Catalysed by fructose-bisphosphate aldolase, class II: Psest_0333.
9) From the product of step 7: D-Erythrose 4-phosphate + D-Fructose 6-phosphate <=> Sedoheptulose 7-phosphate + D-Glyceraldehyde 3-phosphate. Reaction R08575 (Psest_2708), as in step 2 of module M00007.
10) From the product of step 8: Sedoheptulose 1,7-bisphosphate <=> Sedoheptulose 7-phosphate. Reaction R01845. No gene is listed for this step.
11) Sedoheptulose 7-phosphate + D-Glyceraldehyde 3-phosphate <=> D-Ribose 5-phosphate + D-Xylulose 5-phosphate. Reaction R01641 (Psest_0328), as in step 3 of module M00007.
12) D-Ribose 5-phosphate <=> D-Ribulose 5-phosphate. Reaction R01056 (Psest_3867), as in step 5 of module M00007.
13) From the product of step 11: D-Xylulose 5-phosphate <=> D-Ribulose 5-phosphate. Reaction R01529 (Psest_3652), as in step 4 of module M00007.
14) D-Ribulose 5-phosphate <=> D-Ribulose 1,5-bisphosphate. Reaction R01523. No gene is listed for this step.

[Pentose phosphate pathway (Pentose phosphate cycle) (module M00004, partly present)]
1) beta-D-Glucose 6-phosphate <=> D-Glucono-1,5-lactone 6-phosphate. Reaction R02736 (Psest_0852, Psest_1996, Psest_4089), as in step 1 of module M00008. Alternatively: beta-D-Glucose 6-phosphate + NAD+ <=> D-Glucono-1,5-lactone 6-phosphate + NADH + H+ (R10907, EC 1.1.1.363). Catalysed by glucose-6-phosphate 1-dehydrogenase: Psest_0852, Psest_1996, Psest_4089.
2) D-Glucono-1,5-lactone 6-phosphate <=> 6-Phospho-D-gluconate. Reaction R02035 (Psest_0853, Psest_1997, Psest_4141), as in step 2 of module M00008.
3) 6-Phospho-D-gluconate <=> D-Ribulose 5-phosphate. Reaction R01528 or R10221. No gene is listed for this step.
4) D-Ribulose 5-phosphate <=> D-Xylulose 5-phosphate. Reaction R01529 (Psest_3652), as in step 4 of module M00007.
5) From the product of step 3: D-Ribulose 5-phosphate <=> D-Ribose 5-phosphate. Reaction R01056 (Psest_3867), as in step 5 of module M00007.
6) D-Ribose 5-phosphate + D-Xylulose 5-phosphate <=> Sedoheptulose 7-phosphate + D-Glyceraldehyde 3-phosphate. Reaction R01641 (Psest_0328), as in step 3 of module M00007.
7) Sedoheptulose 7-phosphate + D-Glyceraldehyde 3-phosphate <=> D-Erythrose 4-phosphate + D-Fructose 6-phosphate. Reaction R08575 (Psest_2708), as in step 2 of module M00007.
8) D-Erythrose 4-phosphate + D-Xylulose 5-phosphate <=> D-Fructose 6-phosphate + D-Glyceraldehyde 3-phosphate. Reaction R01067 (Psest_0328), as in step 1 of module M00007.
9) D-Fructose 6-phosphate <=> alpha-D-Glucose 6-phosphate. alpha-D-Glucose 6-phosphate <=> D-Fructose 6-phosphate (R13199, EC 5.3.1.9). Catalysed by glucose-6-phosphate isomerase: Psest_0993.
10) alpha-D-Glucose 6-phosphate <=> beta-D-Glucose 6-phosphate (R02739, EC 5.1.3.15, 5.3.1.9). Catalysed by glucose-6-phosphate 1-epimerase: Psest_0135; glucose-6-phosphate isomerase: Psest_0993.

[Reductive citrate cycle (Arnon-Buchanan cycle) (module M00173, partly present)]
1) Acetyl-CoA <=> Pyruvate. Reaction R01196 or R10866. No gene is listed for this step.
2) Pyruvate <=> Phosphoenolpyruvate. ATP + Pyruvate + H2O <=> AMP + Phosphoenolpyruvate + Orthophosphate (R00199, EC 2.7.9.2). Catalysed by pyruvate, water dikinase: Psest_2316.
3) Phosphoenolpyruvate <=> Oxaloacetate. Orthophosphate + Oxaloacetate <=> H2O + Phosphoenolpyruvate + CO2 (R00345, EC 4.1.1.31). Catalysed by phosphoenolpyruvate carboxylase: Psest_1557.
  Alternative to steps 2-3: Pyruvate <=> Oxaloacetate. ATP + Pyruvate + HCO3- <=> ADP + Orthophosphate + Oxaloacetate (R00344, EC 6.4.1.1). Catalysed by pyruvate carboxylase subunit A: Psest_4085; pyruvate carboxylase subunit B: Psest_4084.
4) Oxaloacetate <=> (S)-Malate. Reaction R00342. No gene is listed for this step.
5) (S)-Malate <=> Fumarate. Reaction R01082 (Psest_3193, Psest_2682), as in step 7 of module M00982.
6) Fumarate <=> Succinate. Reaction R02164 (Psest_2496, Psest_2495, Psest_2498, Psest_2497), as in step 6 of module M00982.
7) Succinate <=> Succinyl-CoA. ATP + Succinate + CoA <=> ADP + Orthophosphate + Succinyl-CoA (R00405, EC 6.2.1.5). Catalysed by succinyl-CoA synthetase alpha subunit: Psest_2490; succinyl-CoA synthetase beta subunit: Psest_2491.
8) Succinyl-CoA <=> 2-Oxoglutarate. Reaction R01197. No gene is listed for this step.
9) 2-Oxoglutarate <=> Isocitrate. Isocitrate + NADP+ <=> 2-Oxoglutarate + CO2 + NADPH + H+ (R00267, EC 1.1.1.42). Catalysed by isocitrate dehydrogenase: Psest_2023, Psest_2024.
10) Isocitrate <=> cis-Aconitate. Isocitrate <=> cis-Aconitate + H2O (R01900, EC 4.2.1.3). Catalysed by aconitate hydratase: Psest_2521; aconitate hydratase 2 / 2-methylisocitrate dehydratase: Psest_2309.
11) cis-Aconitate <=> Citrate. Citrate <=> cis-Aconitate + H2O (R01325, EC 4.2.1.3). Catalysed by aconitate hydratase: Psest_2521; aconitate hydratase 2 / 2-methylisocitrate dehydratase: Psest_2309.
12) Citrate <=> (3S)-Citryl-CoA. Reaction R01322. No gene is listed for this step.
13) (3S)-Citryl-CoA <=> Oxaloacetate + Acetyl-CoA. Reaction R00354. No gene is listed for this step.

[Lysine degradation, bacteria, L-lysine => glutarate => succinate/acetyl-CoA (module M00957, partly present)]
1) L-Lysine <=> 5-Aminopentanamide. Reaction R00449. No gene is listed for this step.
2) 5-Aminopentanamide <=> 5-Aminopentanoate. Reaction R02273. No gene is listed for this step.
3) 5-Aminopentanoate <=> 5-Oxopentanoate. 5-Aminopentanoate + 2-Oxoglutarate <=> 5-Oxopentanoate + L-Glutamate (R02274, EC 2.6.1.48). Catalysed by 5-aminovalerate/4-aminobutyrate aminotransferase: Psest_3653.
4) 5-Oxopentanoate <=> Glutarate. 5-Oxopentanoate + NAD+ + H2O <=> Glutarate + NADH + H+ (R02401, EC 1.2.1.20). Catalysed by succinate-semialdehyde dehydrogenase / glutarate-semialdehyde dehydrogenase: Psest_3654, Psest_4237.
5) Glutarate + 2-Oxoglutarate <=> (S)-2-Hydroxyglutarate + Succinate. Reaction R12216. No gene is listed for this step.
6) (S)-2-Hydroxyglutarate <=> 2-Oxoglutarate. Reaction R12217. No gene is listed for this step.
7) From the product of step 4: Glutarate <=> Glutaryl-CoA. Glutarate + Succinyl-CoA <=> Glutaryl-CoA + Succinate (R13035, EC 2.8.3.-). Catalysed by glutaryl-CoA transferase: Psest_3829.
8) Glutaryl-CoA <=> Crotonoyl-CoA. Glutaryl-CoA + Electron-transferring flavoprotein <=> Crotonoyl-CoA + Reduced electron-transferring flavoprotein + CO2 (R02488, EC 1.3.8.6). Catalysed by glutaryl-CoA dehydrogenase: Psest_3830.
9) Crotonoyl-CoA <=> (S)-3-Hydroxybutanoyl-CoA. (S)-3-Hydroxybutanoyl-CoA <=> Crotonoyl-CoA + H2O (R03026, EC 4.2.1.17). Catalysed by enoyl-CoA hydratase: Psest_2437; 3-hydroxyacyl-CoA dehydrogenase / enoyl-CoA hydratase / 3-hydroxybutyryl-CoA epimerase / enoyl-CoA isomerase: Psest_2654.
10) (S)-3-Hydroxybutanoyl-CoA <=> Acetoacetyl-CoA. (S)-3-Hydroxybutanoyl-CoA + NAD+ <=> Acetoacetyl-CoA + NADH + H+ (R01975, EC 1.1.1.35). Catalysed by 3-hydroxyacyl-CoA dehydrogenase / enoyl-CoA hydratase / 3-hydroxybutyryl-CoA epimerase / enoyl-CoA isomerase: Psest_2654; 3-hydroxyacyl-CoA dehydrogenase: Psest_4235.
11) Acetoacetyl-CoA <=> Acetyl-CoA. 2 Acetyl-CoA <=> CoA + Acetoacetyl-CoA (R00238, EC 2.3.1.16, 2.3.1.9). Catalysed by acetyl-CoA C-acetyltransferase: Psest_1076, Psest_2446, Psest_2476; acetyl-CoA acyltransferase: Psest_1829, Psest_2653.

[Formaldehyde assimilation, serine pathway (module M00346, partly present)]
1) Glycine <=> L-Serine. 5,10-Methylenetetrahydrofolate + Glycine + H2O <=> Tetrahydrofolate + L-Serine (R00945, EC 2.1.2.1). Catalysed by glycine hydroxymethyltransferase: Psest_3404.
2) L-Serine <=> Hydroxypyruvate. Reaction R00588. No gene is listed for this step.
3) Hydroxypyruvate <=> D-Glycerate. D-Glycerate + NAD+ <=> Hydroxypyruvate + NADH + H+ (R01388, EC 1.1.1.29, 1.1.1.81). Catalysed by glycerate dehydrogenase: Psest_3223; glyoxylate/hydroxypyruvate reductase: Psest_2788.
4) D-Glycerate <=> 2-Phospho-D-glycerate. D-Glycerate + ATP <=> 2-Phospho-D-glycerate + ADP (R08572, EC 2.7.1.165). Catalysed by glycerate 2-kinase: Psest_1178.
5) 2-Phospho-D-glycerate <=> Phosphoenolpyruvate. 2-Phospho-D-glycerate <=> Phosphoenolpyruvate + H2O (R00658, EC 4.2.1.11). Catalysed by enolase 1/2/3: Psest_2822.
6) Phosphoenolpyruvate <=> Oxaloacetate. Reaction R00345 (Psest_1557), as in step 3 of module M00173.
7) Oxaloacetate <=> (S)-Malate. Reaction R00342. No gene is listed for this step.
8) (S)-Malate <=> L-Malyl-CoA. Reaction R01256. No gene is listed for this step.
9) L-Malyl-CoA <=> Glyoxylate. Reaction R00473. No gene is listed for this step.
10) Glyoxylate <=> Glycine. Reaction R00588. No gene is listed for this step.

[Dimethylsulfoniopropionate (DMSP) degradation, demethylation pathway, DMSP => methanethiol (module M00990, partly present)]
1) S,S-Dimethyl-beta-propiothetin <=> 3-(Methylthio)propanoate. Reaction R10333. No gene is listed for this step.
2) 3-(Methylthio)propanoate <=> 3-(Methylthio)propanoyl-CoA. ATP + 3-(Methylthio)propanoate + CoA <=> AMP + Diphosphate + 3-(Methylthio)propanoyl-CoA (R10820, EC 6.2.1.44). Catalysed by 3-(methylthio)propionyl---CoA ligase: Psest_2444.
3) 3-(Methylthio)propanoyl-CoA <=> 3-(Methylthio)acryloyl-CoA. 3-(Methylthio)propanoyl-CoA + Acceptor <=> 3-(Methylthio)acryloyl-CoA + Reduced acceptor (R11130, EC 1.3.99.41). Catalysed by 3-(methylsulfanyl)propanoyl-CoA dehydrogenase: Psest_0417, Psest_0419, Psest_3968.
4) 3-(Methylthio)acryloyl-CoA <=> Methanethiol + Acetaldehyde. Reaction R10936. No gene is listed for this step.

[Further reactions]
  Acetyl-CoA <=> Malonyl-CoA. ATP + Acetyl-CoA + HCO3- <=> ADP + Orthophosphate + Malonyl-CoA (R00742, EC 6.4.1.2). Catalysed by acetyl-CoA carboxylase, biotin carboxylase subunit: Psest_1019; acetyl-CoA carboxylase carboxyl transferase subunit alpha: Psest_2826; acetyl-CoA carboxylase carboxyl transferase subunit beta: Psest_2583; acetyl-CoA carboxylase biotin carboxyl carrier protein: Psest_1020.
  3-Hydroxypropionyl-CoA <=> Propenoyl-CoA. 3-Hydroxypropionyl-CoA <=> Propenoyl-CoA + H2O (R03045, EC 4.2.1.17). Catalysed by enoyl-CoA hydratase: Psest_2437; 3-hydroxyacyl-CoA dehydrogenase / enoyl-CoA hydratase / 3-hydroxybutyryl-CoA epimerase / enoyl-CoA isomerase: Psest_2654.
  Propenoyl-CoA <=> Propanoyl-CoA. Propanoyl-CoA + NADP+ <=> Propenoyl-CoA + NADPH + H+ (R00919, EC 1.3.1.-). Catalysed by acrylyl-CoA reductase (NADPH): Psest_0931, Psest_2086.
  (R)-3-Hydroxybutanoyl-CoA <=> Crotonoyl-CoA. (R)-3-Hydroxybutanoyl-CoA <=> Crotonoyl-CoA + H2O (R03027, EC 4.2.1.55). Catalysed by 3-hydroxybutyryl-CoA dehydratase: Psest_1333.
  Oxaloacetate + Acetyl-CoA <=> Citrate. Citrate + CoA <=> Acetyl-CoA + H2O + Oxaloacetate (R00351, EC 2.3.3.1, 2.3.3.5). Catalysed by citrate synthase: Psest_2499; 2-methylcitrate synthase: Psest_2320.
  Isocitrate <=> Oxalosuccinate. Isocitrate + NADP+ <=> Oxalosuccinate + NADPH + H+ (R01899, EC 1.1.1.42). Catalysed by isocitrate dehydrogenase: Psest_2023, Psest_2024.
  Oxalosuccinate <=> 2-Oxoglutarate. Oxalosuccinate <=> 2-Oxoglutarate + CO2 (R00268, EC 1.1.1.42). Catalysed by isocitrate dehydrogenase: Psest_2023, Psest_2024.
  2-Oxoglutarate <=> L-Glutamate. L-Glutamate + NADP+ + H2O <=> 2-Oxoglutarate + Ammonia + NADPH + H+ (R00248, EC 1.4.1.13, 1.4.1.4). Catalysed by glutamate dehydrogenase (NADP+): Psest_3438; glutamate synthase (NADPH) large chain: Psest_3711; glutamate synthase (NADPH) small chain: Psest_3710.
  5-Carboxy-2-pentenoyl-CoA <=> (3S)-3-Hydroxyadipyl-CoA. 5-Carboxy-2-pentenoyl-CoA + H2O <=> (3S)-3-Hydroxyadipyl-CoA (R06942, EC 4.2.1.17). Catalysed by enoyl-CoA hydratase: Psest_2437; 3-hydroxyacyl-CoA dehydrogenase / enoyl-CoA hydratase / 3-hydroxybutyryl-CoA epimerase / enoyl-CoA isomerase: Psest_2654.
  (3S)-3-Hydroxyadipyl-CoA <=> 3-Oxoadipyl-CoA. (3S)-3-Hydroxyadipyl-CoA + NAD+ <=> 3-Oxoadipyl-CoA + NADH + H+ (R06941, EC 1.1.1.157, 1.1.1.35). Catalysed by 3-hydroxybutyryl-CoA dehydrogenase: Psest_3800; 3-hydroxyacyl-CoA dehydrogenase / enoyl-CoA hydratase / 3-hydroxybutyryl-CoA epimerase / enoyl-CoA isomerase: Psest_2654.
  3-Oxoadipyl-CoA <=> Succinyl-CoA. Succinyl-CoA + Acetyl-CoA <=> CoA + 3-Oxoadipyl-CoA (R00829, EC 2.3.1.16, 2.3.1.174). Catalysed by acetyl-CoA acyltransferase: Psest_1829, Psest_2653; 3-oxoadipyl-CoA thiolase: Psest_3070.
  Coenzyme M 7-mercaptoheptanoylthreonine-phosphate heterodisulfide <=> Coenzyme B + Coenzyme M. Coenzyme B + Coenzyme M + 2 Reduced ferredoxin + 2 CO2 + 2 H+ <=> Coenzyme M 7-mercaptoheptanoylthreonine-phosphate heterodisulfide + 2 Oxidized ferredoxin + 2 Formate (R11944, EC 1.8.98.6). Catalysed by formate dehydrogenase (coenzyme F420) alpha subunit: Psest_3905.
  Acetate <=> Acetyl-CoA. ATP + Acetate + CoA <=> AMP + Diphosphate + Acetyl-CoA (R00235, EC 6.2.1.1). Catalysed by acetyl-CoA synthetase: Psest_2220, Psest_2657.
  10-Formyltetrahydrofolate <=> 5,10-Methenyltetrahydrofolate. 5,10-Methenyltetrahydrofolate + H2O <=> 10-Formyltetrahydrofolate + H+ (R01655, EC 3.5.4.9). Catalysed by methylenetetrahydrofolate dehydrogenase (NADP+) / methenyltetrahydrofolate cyclohydrolase: Psest_2301.
  5,10-Methenyltetrahydrofolate <=> 5,10-Methylenetetrahydrofolate. 5,10-Methylenetetrahydrofolate + NADP+ <=> 5,10-Methenyltetrahydrofolate + NADPH (R01220, EC 1.5.1.5). Catalysed by methylenetetrahydrofolate dehydrogenase (NADP+) / methenyltetrahydrofolate cyclohydrolase: Psest_2301.
  5,10-Methylenetetrahydrofolate <=> 5-Methyltetrahydrofolate. 5-Methyltetrahydrofolate + NAD+ <=> 5,10-Methylenetetrahydrofolate + NADH + H+ (R07168, EC 1.5.1.54). Catalysed by methylenetetrahydrofolate reductase (NADH): Psest_0313.
  3-Oxopropanoate <=> Acetyl-CoA. 3-Oxopropanoate + CoA + NAD+ <=> Acetyl-CoA + CO2 + NADH + H+ (R00705, EC 1.2.1.18, 1.2.1.27). Catalysed by malonate-semialdehyde dehydrogenase (acetylating) / methylmalonate-semialdehyde dehydrogenase: Psest_2436, Psest_3781.
  3-Oxopropanoate <=> Acetyl-CoA. 3-Oxopropanoate + CoA + NADP+ <=> Acetyl-CoA + CO2 + NADPH + H+ (R00706, EC 1.2.1.18). Catalysed by malonate-semialdehyde dehydrogenase (acetylating) / methylmalonate-semialdehyde dehydrogenase: Psest_2436, Psest_3781.
  D-Fructose 6-phosphate <=> D-Fructose 1,6-bisphosphate. ATP + D-Fructose 6-phosphate <=> ADP + D-Fructose 1,6-bisphosphate (R00756, EC 2.7.1.11). Catalysed by 6-phosphofructokinase 2: Psest_1933.
  Oxaloacetate <=> Phosphoenolpyruvate. ATP + Oxaloacetate <=> ADP + Phosphoenolpyruvate + CO2 (R00341, EC 4.1.1.49). Catalysed by phosphoenolpyruvate carboxykinase (ATP): Psest_3988.
  (S)-Malate <=> Pyruvate + CO2. (S)-Malate + NADP+ <=> Pyruvate + CO2 + NADPH + H+ (R00216, EC 1.1.1.40). Catalysed by malate dehydrogenase (oxaloacetate-decarboxylating)(NADP+): Psest_3721.
  Nitrate <=> Nitrite. Nitrate + Hydroquinone <=> Nitrite + Quinone + H2O (R09497, EC 1.7.5.1). Catalysed by nitrate reductase / nitrite oxidoreductase, alpha subunit: Psest_3486; nitrate reductase / nitrite oxidoreductase, beta subunit: Psest_3485; nitrate reductase gamma subunit: Psest_3483.
  Thiosulfate <=> Tetrathionate. 2 Thiosulfate + 2 Ferricytochrome c <=> Tetrathionate + 2 Ferrocytochrome c (R00029, EC 1.8.2.2). Catalysed by thiosulfate dehydrogenase: Psest_1461.
  Thiosulfate <=> Sulfate. Thiosulfate + 5 H2O + 8 Ferricytochrome c <=> 2 Sulfate + 8 Ferrocytochrome c + 10 H+ (R10151). Catalysed by sulfur-oxidizing protein SoxY: Psest_2057.
  Acetaldehyde <=> Acetate. Acetaldehyde + NAD+ + H2O <=> Acetate + NADH + H+ (R00710, EC 1.2.1.3). Catalysed by aldehyde dehydrogenase (NAD+): Psest_0905.
  Acetaldehyde <=> Acetate. Acetaldehyde + NADP+ + H2O <=> Acetate + NADPH + H+ (R00711, EC 1.2.1.-). Catalysed by aldehyde dehydrogenase: Psest_0671, Psest_2276.
  Glycolate <=> Glyoxylate. Glycolate + NADP+ <=> Glyoxylate + NADPH + H+ (R00465, EC 1.1.1.79). Catalysed by glyoxylate/hydroxypyruvate reductase: Psest_2788.
  Glycolate <=> Glyoxylate. Glycolate + Oxygen <=> Glyoxylate + Hydrogen peroxide (R00475, EC 1.1.3.15). Catalysed by glycolate dehydrogenase FAD-linked subunit: Psest_3841; glycolate dehydrogenase FAD-binding subunit: Psest_3840; glycolate dehydrogenase iron-sulfur subunit: Psest_3839.
  Glycolate <=> Glyoxylate. Glycolate + Acceptor <=> Glyoxylate + Reduced acceptor (R00476, EC 1.1.99.14). Catalysed by glycolate dehydrogenase FAD-linked subunit: Psest_3841; glycolate dehydrogenase FAD-binding subunit: Psest_3840; glycolate dehydrogenase iron-sulfur subunit: Psest_3839.
  Glycolate <=> Glyoxylate. Glycolate + NAD+ <=> Glyoxylate + NADH + H+ (R00717, EC 1.1.1.29). Catalysed by glycerate dehydrogenase: Psest_3223.
  Succinate <=> Succinyl-CoA. Succinyl-CoA + Acetate <=> Acetyl-CoA + Succinate (R10343, EC 2.8.3.18). Catalysed by succinyl-CoA:acetate CoA-transferase: Psest_0541, Psest_1508.
  Fumarate + Acetoacetate <=> 4-Fumarylacetoacetate. Acetoacetate + Fumarate <=> 4-Fumarylacetoacetate + H2O (R01364, EC 3.7.1.2). Catalysed by fumarylacetoacetate (FAA) hydrolase: Psest_3512.
  (S)-Malate <=> Glyoxylate. (S)-Malate + CoA <=> Acetyl-CoA + H2O + Glyoxylate (R00472, EC 2.3.3.9). Catalysed by malate synthase: Psest_0354, Psest_3837.
  Pyruvate <=> Phosphoenolpyruvate. ATP + Pyruvate <=> ADP + Phosphoenolpyruvate (R00200, EC 2.7.1.40). Catalysed by pyruvate kinase: Psest_1177, Psest_3190.
  Pyruvate <=> Acetyl-CoA. Pyruvate + CoA + NAD+ <=> Acetyl-CoA + CO2 + NADH + H+ (R00209, EC 1.2.1.104). Catalysed by pyruvate dehydrogenase E1 component subunit alpha: Psest_2219; pyruvate dehydrogenase E1 component subunit beta: Psest_2218; pyruvate dehydrogenase E1 component: Psest_0448; dihydrolipoyl dehydrogenase: Psest_2492; pyruvate dehydrogenase E2 component (dihydrolipoyllysine-residue acetyltransferase): Psest_0447, Psest_2217.
  Succinate semialdehyde <=> Succinate. Succinate semialdehyde + NAD+ + H2O <=> Succinate + NADH + H+ (R00713, EC 1.2.1.16). Catalysed by succinate-semialdehyde dehydrogenase / glutarate-semialdehyde dehydrogenase: Psest_3654, Psest_4237.
  Succinate semialdehyde <=> Succinate. Succinate semialdehyde + NADP+ + H2O <=> Succinate + NADPH + H+ (R00714, EC 1.2.1.16, 1.2.1.79). Catalysed by succinate-semialdehyde dehydrogenase / glutarate-semialdehyde dehydrogenase: Psest_3654, Psest_4237.
  (S)-3-Hydroxybutanoyl-CoA <=> Acetoacetyl-CoA. (S)-3-Hydroxybutanoyl-CoA + NADP+ <=> Acetoacetyl-CoA + NADPH + H+ (R01976, EC 1.1.1.157). Catalysed by 3-hydroxybutyryl-CoA dehydrogenase: Psest_3800.
